# Biosynthesis of cofactors - Buteo buteo (common buzzard)
KEGG pathway bbut01240
Organism: Buteo buteo (common buzzard) (Eukaryotes > Animals > Birds > Accipitriformes)
Derived from the reference map by orthology, which does not show that the pathway is active here.
Only part of this genome's gene assignments is listed here.
Class: Pathway map

Heme biosynthesis, animals and fungi, glycine => heme (module M00868, complete in this genome)
1) Glycine => 5-Aminolevulinate. Succinyl-CoA + Glycine <=> 5-Aminolevulinate + CoA + CO2 (R00830, EC 2.3.1.37). Catalysed by 5-aminolevulinate synthase: ALAS1 (142042724).
2) 5-Aminolevulinate => Porphobilinogen. 2 5-Aminolevulinate <=> Porphobilinogen + 2 H2O (R00036, EC 4.2.1.24). Catalysed by porphobilinogen synthase: ALAD (142043685).
3) Porphobilinogen => Hydroxymethylbilane. 4 Porphobilinogen + H2O <=> Hydroxymethylbilane + 4 Ammonia (R00084, EC 2.5.1.61). Catalysed by hydroxymethylbilane synthase: HMBS (142034284).
4) Hydroxymethylbilane => Uroporphyrinogen III. Hydroxymethylbilane <=> Uroporphyrinogen III + H2O (R03165, EC 4.2.1.75). Catalysed by uroporphyrinogen-III synthase: UROS (142030431).
5) Uroporphyrinogen III => Coproporphyrinogen III. Uroporphyrinogen III <=> Coproporphyrinogen III + 4 CO2 (R03197, EC 4.1.1.37). Catalysed by uroporphyrinogen decarboxylase: UROD (142036161).
6) Coproporphyrinogen III => Protoporphyrinogen IX. Coproporphyrinogen III + Oxygen <=> Protoporphyrinogen IX + 2 CO2 + 2 H2O (R03220, EC 1.3.3.3). Catalysed by coproporphyrinogen III oxidase: CPOX (142033815).
7) Protoporphyrinogen IX => Protoporphyrin. Protoporphyrinogen IX + 3 Oxygen <=> Protoporphyrin + 3 Hydrogen peroxide (R03222, EC 1.3.3.4). Catalysed by protoporphyrinogen/coproporphyrinogen III oxidase: PPOX (142036899).
8) Protoporphyrin => Heme. Protoporphyrin + Fe2+ <=> Heme + 2 H+ (R00310, EC 4.98.1.1). Catalysed by protoporphyrin/coproporphyrin ferrochelatase: FECH (142027494).

Ascorbate biosynthesis, animals, glucose-1P => ascorbate (module M00129, complete in this genome)
1) D-Glucose 1-phosphate => UDP-glucose. UTP + D-Glucose 1-phosphate <=> Diphosphate + UDP-glucose (R00289, EC 2.7.7.9). Catalysed by UTP--glucose-1-phosphate uridylyltransferase: UGP2 (142034407).
2) UDP-glucose => UDP-glucuronate. UDP-glucose + H2O + 2 NAD+ <=> UDP-glucuronate + 2 NADH + 2 H+ (R00286, EC 1.1.1.22). Catalysed by UDPglucose 6-dehydrogenase: UGDH (142029717).
3) UDP-glucuronate => beta-D-Glucuronoside. UDP-glucuronate + ROH <=> UDP + beta-D-Glucuronoside (R01383, EC 2.4.1.17). Catalysed by glucuronosyltransferase: 142031308, 142031545, 142031597, 142033371.
4) beta-D-Glucuronoside => D-Glucuronate. H2O + beta-D-Glucuronoside <=> D-Glucuronate + Alcohol (R01478, EC 3.2.1.31). Catalysed by beta-glucuronidase: GUSB (142033039).
5) D-Glucuronate => L-Gulonate. L-Gulonate + NADP+ <=> D-Glucuronate + NADPH + H+ (R01481, EC 1.1.1.2). Catalysed by alcohol dehydrogenase (NADP+): AKR1A1 (142035168).
6) L-Gulonate => L-Gulono-1,4-lactone. L-Gulono-1,4-lactone + H2O <=> L-Gulonate (R02933, EC 3.1.1.17). Catalysed by gluconolactonase: RGN (142044599), 142044615.
7) L-Gulono-1,4-lactone => Ascorbate. L-Gulono-1,4-lactone + Oxygen <=> L-xylo-Hexulonolactone + Hydrogen peroxide (R03184, EC 1.1.3.8). Catalysed by L-gulonolactone oxidase: 142041184. Then: Ascorbate <=> L-xylo-Hexulonolactone (R00647). Non-enzymatic. Alternatively: L-Gulono-1,4-lactone + Oxygen <=> Ascorbate + Hydrogen peroxide (R10053, EC 1.1.3.8). Catalysed by L-gulonolactone oxidase: 142041184.

Ubiquinone biosynthesis, eukaryotes, 4-hydroxybenzoate + polyprenyl-PP => ubiquinone (module M00128, complete in this genome)
1) 4-Hydroxybenzoate + all-trans-Polyprenyl diphosphate => 4-Hydroxy-3-polyprenylbenzoate. all-trans-Polyprenyl diphosphate + 4-Hydroxybenzoate <=> 4-Hydroxy-3-polyprenylbenzoate + Diphosphate (R05000, EC 2.5.1.39). Catalysed by 4-hydroxybenzoate polyprenyltransferase: COQ2 (142034010).
2) 4-Hydroxy-3-polyprenylbenzoate => 3,4-Dihydroxy-5-polyprenylbenzoate. Reaction R08770.
3) 3,4-Dihydroxy-5-polyprenylbenzoate => 3-Methoxy-4-hydroxy-5-polyprenylbenzoate. 3,4-Dihydroxy-5-polyprenylbenzoate + S-Adenosyl-L-methionine <=> 3-Methoxy-4-hydroxy-5-polyprenylbenzoate + S-Adenosyl-L-homocysteine (R08771, EC 2.1.1.114). Catalysed by polyprenyldihydroxybenzoate methyltransferase / 3-demethylubiquinol 3-O-methyltransferase: COQ3 (142039764).
4) 3-Methoxy-4-hydroxy-5-polyprenylbenzoate => 2-Polyprenyl-6-methoxyphenol. 3-Methoxy-4-hydroxy-5-polyprenylbenzoate <=> 2-Polyprenyl-6-methoxyphenol + CO2 (R08772, EC 4.1.1.130). Catalysed by 4-hydroxy-3-methoxy-5-polyprenylbenzoate decarboxylase: COQ4 (142043825).
5) 2-Polyprenyl-6-methoxyphenol => 2-Methoxy-6-all-trans-polyprenyl-1,4-benzoquinol. Reaction R13426.
6) 2-Methoxy-6-all-trans-polyprenyl-1,4-benzoquinol => 5-Methoxy-2-methyl-3-(all-trans-polyprenyl)benzene-1,4-diol. S-Adenosyl-L-methionine + 2-Methoxy-6-all-trans-polyprenyl-1,4-benzoquinol <=> S-Adenosyl-L-homocysteine + 5-Methoxy-2-methyl-3-(all-trans-polyprenyl)benzene-1,4-diol (R09737, EC 2.1.1.201). Catalysed by 2-methoxy-6-polyprenyl-1,4-benzoquinol methylase: COQ5 (142037377).
7) 5-Methoxy-2-methyl-3-(all-trans-polyprenyl)benzene-1,4-diol => 2-Polyprenyl-3-methyl-6-methoxy-1,4-benzoquinone. Reaction R13456.
8) 2-Polyprenyl-3-methyl-6-methoxy-1,4-benzoquinone => 2-Polyprenyl-3-methyl-5-hydroxy-6-methoxy-1,4-benzoquinone. 2-Polyprenyl-3-methyl-6-methoxy-1,4-benzoquinone + NADH + Oxygen <=> 2-Polyprenyl-3-methyl-5-hydroxy-6-methoxy-1,4-benzoquinone + NAD+ + H2O (R13408, EC 1.14.13.253). Catalysed by 3-demethoxyubiquinone 3-hydroxylase (NADH): COQ7 (142045108).
9) 2-Polyprenyl-3-methyl-5-hydroxy-6-methoxy-1,4-benzoquinone => Ubiquinone. 2-Polyprenyl-3-methyl-5-hydroxy-6-methoxy-1,4-benzoquinone + S-Adenosyl-L-methionine <=> Ubiquinone + S-Adenosyl-L-homocysteine (R08781, EC 2.1.1.64). Catalysed by polyprenyldihydroxybenzoate methyltransferase / 3-demethylubiquinol 3-O-methyltransferase: COQ3.

NAD biosynthesis, tryptophan => quinolinate => NAD (module M00912, complete in this genome)
1) L-Tryptophan => L-Formylkynurenine. L-Tryptophan + Oxygen <=> L-Formylkynurenine (R00678, EC 1.13.11.11, 1.13.11.52). Catalysed by tryptophan 2,3-dioxygenase: TDO2 (142030392); indoleamine 2,3-dioxygenase: 142038220.
2) L-Formylkynurenine => L-Kynurenine. Reaction R01959.
3) L-Kynurenine => 3-Hydroxy-L-kynurenine. Reaction R01960.
4) 3-Hydroxy-L-kynurenine => 3-Hydroxyanthranilate. 3-Hydroxy-L-kynurenine + H2O <=> 3-Hydroxyanthranilate + L-Alanine (R02668, EC 3.7.1.3). Catalysed by kynureninase: KYNU (142031682).
5) 3-Hydroxyanthranilate => 2-Amino-3-carboxymuconate semialdehyde. 3-Hydroxyanthranilate + Oxygen <=> 2-Amino-3-carboxymuconate semialdehyde (R02665, EC 1.13.11.6). Catalysed by 3-hydroxyanthranilate 3,4-dioxygenase: HAAO (142037579).
6) 2-Amino-3-carboxymuconate semialdehyde => Quinolinate. Quinolinate + H2O <=> 2-Amino-3-carboxymuconate semialdehyde (R04293). Non-enzymatic.
7) Quinolinate => Nicotinate D-ribonucleotide. Nicotinate D-ribonucleotide + Diphosphate + CO2 <=> Quinolinate + 5-Phospho-alpha-D-ribose 1-diphosphate (R03348, EC 2.4.2.19). Catalysed by nicotinate-nucleotide pyrophosphorylase (carboxylating): QPRT (142026083).
8) Nicotinate D-ribonucleotide => Deamino-NAD+. ATP + Nicotinate D-ribonucleotide <=> Diphosphate + Deamino-NAD+ (R03005, EC 2.7.7.1, 2.7.7.18). Catalysed by nicotinamide mononucleotide adenylyltransferase: NMNAT1 (142030880), NMNAT3 (142032799), NMNAT2 (142035449).
9) Deamino-NAD+ => NAD+. ATP + Deamino-NAD+ + L-Glutamine + H2O <=> AMP + Diphosphate + NAD+ + L-Glutamate (R00257, EC 6.3.5.1). Catalysed by NAD+ synthase (glutamine-hydrolysing): NADSYN1 (142040392).

Adenine ribonucleotide biosynthesis, IMP => ADP,ATP (module M00049, complete in this genome)
1) IMP => N6-(1,2-Dicarboxyethyl)-AMP. GTP + IMP + L-Aspartate <=> GDP + Orthophosphate + N6-(1,2-Dicarboxyethyl)-AMP (R01135, EC 6.3.4.4). Catalysed by adenylosuccinate synthase: ADSS1 (142031894), ADSS2 (142038117).
2) N6-(1,2-Dicarboxyethyl)-AMP => AMP. N6-(1,2-Dicarboxyethyl)-AMP <=> Fumarate + AMP (R01083, EC 4.3.2.2). Catalysed by adenylosuccinate lyase: ADSL (142041755).
3) AMP => ADP. ATP + AMP <=> 2 ADP (R00127, EC 2.7.4.3). Catalysed by adenylate kinase: AK2 (142040093); adenylate kinase: AK6 (142027504); adenylate/nucleoside-diphosphate kinase: AK9 (142039899). Alternatively: Nucleoside triphosphate + AMP <=> NDP + ADP (R00333, EC 2.7.4.10). Catalysed by nucleoside-triphosphate--adenylate kinase: AK3 (142027335).
4) ADP => ATP. ATP + NDP <=> ADP + Nucleoside triphosphate (R00331, EC 2.7.4.6). Catalysed by nucleoside-diphosphate kinase: NME4 (142025656), NME3 (142025657), NME6 (142029647), NME7 (142033825), 142038730, 142038731; adenylate/nucleoside-diphosphate kinase: AK9.

Pyrimidine ribonucleotide biosynthesis, UMP => UDP/UTP,CDP/CTP (module M00052, complete in this genome)
1) UMP <=> UDP. ATP + UMP <=> ADP + UDP (R00158, EC 2.7.4.14). Catalysed by UMP-CMP kinase: CMPK1 (142035197).
2) UDP <=> UTP. ATP + UDP <=> ADP + UTP (R00156, EC 2.7.4.6). Catalysed by nucleoside-diphosphate kinase: NME4, NME3, NME6, NME7, 142038730, 142038731; adenylate/nucleoside-diphosphate kinase: AK9.
3) UTP => CTP. ATP + UTP + Ammonia <=> ADP + Orthophosphate + CTP (R00571, EC 6.3.4.2). Catalysed by CTP synthase: CTPS1 (142040207), CTPS2 (142044603). Alternatively: ATP + UTP + L-Glutamine + H2O <=> ADP + Orthophosphate + CTP + L-Glutamate (R00573, EC 6.3.4.2). Catalysed by CTP synthase: CTPS1, CTPS2.
4) CTP <=> CDP. ATP + CDP <=> ADP + CTP (R00570, EC 2.7.4.6). Catalysed by nucleoside-diphosphate kinase: NME4, NME3, NME6, NME7, 142038730, 142038731; adenylate/nucleoside-diphosphate kinase: AK9.

Coenzyme A biosynthesis, pantothenate => CoA (module M00120, complete in this genome)
1) Pantothenate => D-4'-Phosphopantothenate. ATP + Pantothenate <=> ADP + D-4'-Phosphopantothenate (R03018, EC 2.7.1.33). Catalysed by type II pantothenate kinase: PANK1 (142030224), PANK2 (142039824), PANK3 (142044115).
2) D-4'-Phosphopantothenate => (R)-4'-Phosphopantothenoyl-L-cysteine. ATP + D-4'-Phosphopantothenate + L-Cysteine <=> AMP + Diphosphate + (R)-4'-Phosphopantothenoyl-L-cysteine (R04230, EC 6.3.2.51). Catalysed by phosphopantothenate---cysteine ligase (ATP): PPCS (142031004).
3) (R)-4'-Phosphopantothenoyl-L-cysteine => Pantetheine 4'-phosphate. (R)-4'-Phosphopantothenoyl-L-cysteine <=> Pantetheine 4'-phosphate + CO2 (R03269, EC 4.1.1.36). Catalysed by phosphopantothenoylcysteine decarboxylase: PPCDC (142039217).
4) Pantetheine 4'-phosphate => Dephospho-CoA. ATP + Pantetheine 4'-phosphate <=> Diphosphate + Dephospho-CoA (R03035, EC 2.7.7.3). Catalysed by phosphopantetheine adenylyltransferase / dephospho-CoA kinase: COASY (142034806).
5) Dephospho-CoA => CoA. ATP + Dephospho-CoA <=> ADP + CoA (R00130, EC 2.7.1.24). Catalysed by phosphopantetheine adenylyltransferase / dephospho-CoA kinase: COASY.

Molybdenum cofactor biosynthesis, GTP => molybdenum cofactor (module M00880, complete in this genome)
1) GTP => (8S)-3',8-Cyclo-7,8-dihydroguanosine 5'-triphosphate. GTP + S-Adenosyl-L-methionine + Reduced acceptor <=> (8S)-3',8-Cyclo-7,8-dihydroguanosine 5'-triphosphate + 5'-Deoxyadenosine + L-Methionine + Acceptor (R09394, EC 4.1.99.22). Catalysed by GTP 3',8-cyclase / cyclic pyranopterin monophosphate synthase: MOCS1 (142038003).
2) (8S)-3',8-Cyclo-7,8-dihydroguanosine 5'-triphosphate => Precursor Z. (8S)-3',8-Cyclo-7,8-dihydroguanosine 5'-triphosphate + H2O <=> Precursor Z + Diphosphate (R11372, EC 4.6.1.17). Catalysed by GTP 3',8-cyclase / cyclic pyranopterin monophosphate synthase: MOCS1.
3) Precursor Z => Molybdopterin. Precursor Z + 2 Thiocarboxy-[sulfur-carrier protein] <=> Molybdopterin + 2 Sulfur-carrier protein (R09395, EC 2.8.1.12). Catalysed by molybdopterin synthase catalytic subunit: 142027116.
4) Molybdopterin => Adenylated molybdopterin. ATP + Molybdopterin <=> Diphosphate + Adenylated molybdopterin (R09726, EC 2.7.7.75). Catalysed by gephyrin: GPHN (142032164).
5) Adenylated molybdopterin => Molybdoenzyme molybdenum cofactor. Adenylated molybdopterin + Molybdate <=> Molybdoenzyme molybdenum cofactor + AMP + H2O (R09735, EC 2.10.1.1). Catalysed by gephyrin: GPHN.

Lipoic acid biosynthesis, animals and bacteria, octanoyl-ACP => dihydrolipoyl-H => dihydrolipoyl-E2 (module M00883, complete in this genome)
1) Octanoyl-[acp] => [Glycine cleavage system H]-N6-octanoyl-L-lysine. Octanoyl-[acp] + Glycine cleavage system H <=> [Glycine cleavage system H]-N6-octanoyl-L-lysine + Acyl-carrier protein (R12428, EC 2.3.1.181). Catalysed by lipoyl(octanoyl) transferase 2: LIPT2 (142041453).
2) [Glycine cleavage system H]-N6-octanoyl-L-lysine => Dihydrolipoylprotein. [Glycine cleavage system H]-N6-octanoyl-L-lysine + [Fe-S] cluster scaffold protein carrying a [4Fe-4S]2+ cluster + 2 S-Adenosyl-L-methionine + 2 Reduced [2Fe-2S] ferredoxin + 8 H+ <=> Dihydrolipoylprotein + [Fe-S] cluster scaffold protein + 2 Hydrogen sulfide + 4 Fe2+ + 2 L-Methionine + 2 5'-Deoxyadenosine + 2 Oxidized [2Fe-2S] ferredoxin (R12424, EC 2.8.1.8). Catalysed by lipoyl synthase: LIAS (142029722).
3) Dihydrolipoylprotein => Enzyme N6-(dihydrolipoyl)lysine. Dihydrolipoylprotein + Lipoyl-carrier protein E2 <=> Glycine cleavage system H + Enzyme N6-(dihydrolipoyl)lysine (R12432, EC 2.3.1.204). Catalysed by lipoyltransferase 1: LIPT1 (142044782).

Glutathione biosynthesis, glutamate => glutathione (module M00118, complete in this genome)
1) L-Glutamate => gamma-L-Glutamyl-L-cysteine. ATP + L-Glutamate + L-Cysteine <=> ADP + Orthophosphate + gamma-L-Glutamyl-L-cysteine (R00894, EC 6.3.2.2). Catalysed by glutamate---cysteine ligase catalytic subunit: GCLC (142040907); glutamate---cysteine ligase regulatory subunit: GCLM (142036051).
2) gamma-L-Glutamyl-L-cysteine => Glutathione. ATP + gamma-L-Glutamyl-L-cysteine + Glycine <=> ADP + Orthophosphate + Glutathione (R00497, EC 6.3.2.3). Catalysed by glutathione synthase: GSS (142045495).

De novo pyrimidine biosynthesis, glutamine (+ PRPP) => UMP (module M00051, partly present)
1) L-Glutamine => Carbamoyl phosphate. 2 ATP + L-Glutamine + HCO3- + H2O <=> 2 ADP + Orthophosphate + L-Glutamate + Carbamoyl phosphate (R00575, EC 6.3.5.5). Catalysed by carbamoyl-phosphate synthase / aspartate carbamoyltransferase / dihydroorotase: CAD (142040692).
2) Carbamoyl phosphate => N-Carbamoyl-L-aspartate. Carbamoyl phosphate + L-Aspartate <=> Orthophosphate + N-Carbamoyl-L-aspartate (R01397, EC 2.1.3.2). Catalysed by carbamoyl-phosphate synthase / aspartate carbamoyltransferase / dihydroorotase: CAD.
3) N-Carbamoyl-L-aspartate => (S)-Dihydroorotate. (S)-Dihydroorotate + H2O <=> N-Carbamoyl-L-aspartate (R01993, EC 3.5.2.3). Catalysed by carbamoyl-phosphate synthase / aspartate carbamoyltransferase / dihydroorotase: CAD.
4) (S)-Dihydroorotate => Orotate. (S)-Dihydroorotate + Quinone <=> Orotate + Hydroquinone (R01868, EC 1.3.5.2). Catalysed by dihydroorotate dehydrogenase: DHODH (142036218).
5) Orotate + 5-Phospho-alpha-D-ribose 1-diphosphate => Orotidine 5'-phosphate. Orotidine 5'-phosphate + Diphosphate <=> Orotate + 5-Phospho-alpha-D-ribose 1-diphosphate (R01870, EC 2.4.2.10). Catalysed by uridine monophosphate synthetase: UMPS (142031414).
6) Orotidine 5'-phosphate => UMP. Orotidine 5'-phosphate <=> UMP + CO2 (R00965, EC 4.1.1.23). Catalysed by uridine monophosphate synthetase: UMPS.

Heme biosynthesis, bacteria, glutamyl-tRNA => coproporphyrin III => heme (module M00926, partly present)
1) L-Glutamyl-tRNA(Glu) => (S)-4-Amino-5-oxopentanoate. Reaction R04109.
2) (S)-4-Amino-5-oxopentanoate => 5-Aminolevulinate. Reaction R02272.
3) 5-Aminolevulinate => Porphobilinogen. Reaction R00036 (ALAD), as in step 2 of module M00868.
4) Porphobilinogen => Hydroxymethylbilane. Reaction R00084 (HMBS), as in step 3 of module M00868.
5) Hydroxymethylbilane => Uroporphyrinogen III. Reaction R03165 (UROS), as in step 4 of module M00868.
6) Uroporphyrinogen III => Coproporphyrinogen III. Reaction R03197 (UROD), as in step 5 of module M00868.
7) Coproporphyrinogen III => Coproporphyrin III. Coproporphyrinogen III + 3 Oxygen <=> Coproporphyrin III + 3 Hydrogen peroxide (R04178, EC 1.3.3.15). Catalysed by protoporphyrinogen/coproporphyrinogen III oxidase: PPOX.
8) Coproporphyrin III => Fe-coproporphyrin III. Fe-coproporphyrin III + 2 H+ <=> Coproporphyrin III + Fe2+ (R11329, EC 4.99.1.9). Catalysed by protoporphyrin/coproporphyrin ferrochelatase: FECH.
9) Fe-coproporphyrin III => Heme. Reaction R11522.

Lipoic acid biosynthesis, plants and bacteria, octanoyl-ACP => dihydrolipoyl-E2/H (module M00881, partly present)
1) Octanoyl-[acp] => [Lipoyl-carrier protein E2]-N6-octanoyl-L-lysine. Octanoyl-[acp] + Lipoyl-carrier protein E2 <=> [Lipoyl-carrier protein E2]-N6-octanoyl-L-lysine + Acyl-carrier protein (R12427, EC 2.3.1.181). Catalysed by lipoyltransferase 1: LIPT1.
2) [Lipoyl-carrier protein E2]-N6-octanoyl-L-lysine => Enzyme N6-(dihydrolipoyl)lysine. [Lipoyl-carrier protein E2]-N6-octanoyl-L-lysine + [Fe-S] cluster scaffold protein carrying a [4Fe-4S]2+ cluster + 2 S-Adenosyl-L-methionine + 2 Reduced [2Fe-2S] ferredoxin + 8 H+ <=> Enzyme N6-(dihydrolipoyl)lysine + [Fe-S] cluster scaffold protein + 2 Hydrogen sulfide + 4 Fe2+ + 2 L-Methionine + 2 5'-Deoxyadenosine + 2 Oxidized [2Fe-2S] ferredoxin (R12423, EC 2.8.1.8). Catalysed by lipoyl synthase: LIAS.
3) From the substrate of step 1: Octanoyl-[acp] => [Glycine cleavage system H]-N6-octanoyl-L-lysine. Reaction R12428 (LIPT2), as in step 1 of module M00883.
4) [Glycine cleavage system H]-N6-octanoyl-L-lysine => Dihydrolipoylprotein. Reaction R12424 (LIAS), as in step 2 of module M00883.

C1-unit interconversion, eukaryotes (module M00141, partly present)
1) Tetrahydrofolate => 5,10-Methylenetetrahydrofolate. 5,10-Methylenetetrahydrofolate + Glycine + H2O <=> Tetrahydrofolate + L-Serine (R00945, EC 2.1.2.1). Catalysed by glycine hydroxymethyltransferase: SHMT2 (142041113), SHMT1 (142045384).
2) 5,10-Methylenetetrahydrofolate <=> 5,10-Methenyltetrahydrofolate. Reaction R01220 or R01218.
3) 5,10-Methenyltetrahydrofolate <=> 10-Formyltetrahydrofolate. Reaction R01655.
4) 10-Formyltetrahydrofolate => Tetrahydrofolate. Tetrahydrofolate + Formate + ATP <=> ADP + Orthophosphate + 10-Formyltetrahydrofolate (R00943, EC 6.3.4.3). Catalysed by monofunctional C1-tetrahydrofolate synthase, mitochondrial: MTHFD1L (142034524).

Further reactions
L-Glutamate => L-Glutamyl-tRNA(Glu). tRNA(Glu) + L-Glutamate + ATP <=> L-Glutamyl-tRNA(Glu) + Diphosphate + AMP (R05578, EC 6.1.1.17). Catalysed by glutamyl-tRNA synthetase: EARS2 (142045402); bifunctional glutamyl/prolyl-tRNA synthetase: EPRS1 (142037908).
Malonyl-[acp] methyl ester => 3-Ketoglutaryl-[acp] methyl ester. Malonyl-[acp] methyl ester + Malonyl-[acyl-carrier protein] <=> 3-Ketoglutaryl-[acp] methyl ester + CO2 + Acyl-carrier protein (R10115, EC 2.3.1.179). Catalysed by 3-oxoacyl-[acyl-carrier-protein] synthase II: OXSM (142042545).
Glutaryl-[acp] methyl ester => 3-Ketopimeloyl-[acp] methyl ester. Glutaryl-[acp] methyl ester + Malonyl-[acyl-carrier protein] <=> 3-Ketopimeloyl-[acp] methyl ester + CO2 + Acyl-carrier protein (R10119, EC 2.3.1.179). Catalysed by 3-oxoacyl-[acyl-carrier-protein] synthase II: OXSM.
Riboflavin => FMN. ATP + Riboflavin <=> ADP + FMN (R00549, EC 2.7.1.26). Catalysed by riboflavin kinase: RFK (142026664), 142027130.
FMN => FAD. ATP + FMN <=> Diphosphate + FAD (R00161, EC 2.7.7.2). Catalysed by FAD synthetase: FLAD1 (142037068).
Cob(II)yrinate a,c diamide => Adenosyl cobyrinate a,c diamide. 2 ATP + 2 Cob(II)yrinate a,c diamide + [Reduced NADPH---hemoprotein reductase] <=> 2 Triphosphate + 2 Adenosyl cobyrinate a,c diamide + [Oxidized NADPH---hemoprotein reductase] (R12184, EC 2.5.1.17). Catalysed by cob(I)alamin adenosyltransferase: MMAB (142037136).
D-Mannose 6-phosphate <=> D-Mannose 1-phosphate (R01818, EC 5.4.2.8). Catalysed by phosphomannomutase: PMM1 (142042060), PMM2 (142045350).
D-Mannose 1-phosphate => GDP-mannose. GTP + D-Mannose 1-phosphate <=> Diphosphate + GDP-mannose (R00885, EC 2.7.7.13). Catalysed by mannose-1-phosphate guanylyltransferase: GMPPA (142031338), GMPPB (142042741).
Dihydropteroate => Dihydrofolate. ATP + Dihydropteroate + L-Glutamate <=> ADP + Orthophosphate + Dihydrofolate (R02237, EC 6.3.2.17). Catalysed by folylpolyglutamate synthase: FPGS (142043446).
Dihydrofolate <=> Tetrahydrofolate. Tetrahydrofolate + NAD+ <=> Dihydrofolate + NADH + H+ (R00936, EC 1.5.1.3). Catalysed by dihydrofolate reductase: DHFR (142026802).
Dihydrofolate <=> Tetrahydrofolate. Tetrahydrofolate + NADP+ <=> Dihydrofolate + NADPH + H+ (R00939, EC 1.5.1.3). Catalysed by dihydrofolate reductase: DHFR.
2-Oxo-3-hydroxy-4-phosphobutanoate <=> O-Phospho-4-hydroxy-L-threonine. O-Phospho-4-hydroxy-L-threonine + 2-Oxoglutarate <=> 2-Oxo-3-hydroxy-4-phosphobutanoate + L-Glutamate (R05085, EC 2.6.1.52). Catalysed by phosphoserine aminotransferase: PSAT1 (142026876).
Pyridoxine phosphate => Pyridoxal phosphate. Pyridoxine phosphate + Oxygen <=> Hydrogen peroxide + Pyridoxal phosphate (R00278, EC 1.4.3.5). Catalysed by pyridoxamine 5'-phosphate oxidase: PNPO (142034716).
Thiamine => Thiamin diphosphate. ATP + Thiamine <=> AMP + Thiamin diphosphate (R00619, EC 2.7.6.2). Catalysed by thiamine pyrophosphokinase: TPK1 (142043458).
L-Valine <=> 3-Methyl-2-oxobutanoic acid. L-Valine + 2-Oxoglutarate <=> 3-Methyl-2-oxobutanoic acid + L-Glutamate (R01214, EC 2.6.1.42). Catalysed by branched-chain amino acid aminotransferase: 142026154, BCAT1 (142042012).
3-Aminopropanal => beta-Alanine. 3-Aminopropanal + NAD+ + H2O <=> beta-Alanine + NADH + H+ (R00904, EC 1.2.1.3). Catalysed by aldehyde dehydrogenase (NAD+): ALDH16A1 (142026306), 142033155, 142033156, ALDH2 (142037158).
Phylloquinol => Vitamin K1 epoxide. Gla protein + Vitamin K1 epoxide + H2O <=> Gla protein precursor + Phylloquinol + CO2 + Oxygen (R05144, EC 4.1.1.90). Catalysed by vitamin K-dependent gamma-carboxylase: GGCX (142038345).
Vitamin K1 epoxide => Phylloquinone. Phylloquinone + Oxidized dithiothreitol + H2O <=> Vitamin K1 epoxide + Dithiothreitol (R03511, EC 1.17.4.4). Catalysed by vitamin-K-epoxide reductase (warfarin-sensitive): VKORC1 (142026081), VKORC1L1 (142033041).
Heme => Heme O. Heme + H2O + trans,trans-Farnesyl diphosphate <=> Heme O + Diphosphate (R07411, EC 2.5.1.141). Catalysed by heme o synthase: COX10 (142038917).
GTP => 7,8-Dihydroneopterin 3'-triphosphate. GTP + H2O <=> 7,8-Dihydroneopterin 3'-triphosphate + Formate (R00424, EC 3.5.4.16). Catalysed by GTP cyclohydrolase IA: GCH1 (142031810).
7,8-Dihydroneopterin 3'-triphosphate => 6-Pyruvoyltetrahydropterin. 7,8-Dihydroneopterin 3'-triphosphate <=> 6-Pyruvoyltetrahydropterin + Triphosphate (R04286, EC 4.2.3.12). Catalysed by 6-pyruvoyltetrahydropterin/6-carboxytetrahydropterin synthase: PTS (142034236).
6-Pyruvoyltetrahydropterin => Tetrahydrobiopterin. Tetrahydrobiopterin + 2 NADP+ <=> 6-Pyruvoyltetrahydropterin + 2 NADPH + 2 H+ (R08208, EC 1.1.1.153). Catalysed by sepiapterin reductase: SPR (142036797).
Menaquinol => 2,3-Epoxymenaquinone. 2,3-Epoxymenaquinone + Gla protein + H2O <=> Menaquinol + Gla protein precursor + CO2 + Oxygen (R09991, EC 4.1.1.90). Catalysed by vitamin K-dependent gamma-carboxylase: GGCX.
2,3-Epoxymenaquinone => Menaquinone. 2,3-Epoxymenaquinone + Dithiothreitol <=> Menaquinone + Oxidized dithiothreitol + H2O (R09992, EC 1.17.4.4). Catalysed by vitamin-K-epoxide reductase (warfarin-sensitive): VKORC1, VKORC1L1.
NAD+ => NADP+. ATP + NAD+ <=> ADP + NADP+ (R00104, EC 2.7.1.23). Catalysed by NAD+ kinase: NADK2 (142027358), NADK (142030829).
Dihydrofolate <=> Folate. Dihydrofolate + NAD+ <=> Folate + NADH + H+ (R02235, EC 1.5.1.3). Catalysed by dihydrofolate reductase: DHFR.
Folate => Tetrahydrofolate. Tetrahydrofolate + 2 NAD+ <=> Folate + 2 NADH + 2 H+ (R00937, EC 1.5.1.3). Catalysed by dihydrofolate reductase: DHFR.
Tetrahydrofolate <=> THF-L-glutamate. ATP + Tetrahydrofolate + L-Glutamate <=> ADP + Orthophosphate + THF-L-glutamate (R00942, EC 6.3.2.17). Catalysed by folylpolyglutamate synthase: FPGS.
Folate => Tetrahydrofolate. Tetrahydrofolate + 2 NADP+ <=> Folate + 2 NADPH + 2 H+ (R00940, EC 1.5.1.3). Catalysed by dihydrofolate reductase: DHFR.
Dihydrofolate <=> Folate. Dihydrofolate + NADP+ <=> Folate + NADPH + H+ (R02236, EC 1.5.1.3). Catalysed by dihydrofolate reductase: DHFR.
Enzyme N6-(dihydrolipoyl)lysine <=> Enzyme N6-(lipoyl)lysine. Enzyme N6-(dihydrolipoyl)lysine + NAD+ <=> Enzyme N6-(lipoyl)lysine + NADH + H+ (R07618, EC 1.8.1.4). Catalysed by dihydrolipoyl dehydrogenase: DLD (142029806).
beta-Carotene => Retinal. beta-Carotene + Oxygen <=> 2 Retinal (R00032, EC 1.13.11.63). Catalysed by beta-carotene 15,15'-dioxygenase: BCO1 (142036612).
Pyridoxal <=> Pyridoxal phosphate. Pyridoxal phosphate + H2O <=> Pyridoxal + Orthophosphate (R00173, EC 3.1.3.74). Catalysed by pyridoxal phosphatase: PDXP (142041907); pyridoxal phosphate phosphatase PHOSPHO2: PHOSPHO2 (142031292).
Pyridoxal <=> Pyridoxal phosphate. ATP + Pyridoxal <=> ADP + Pyridoxal phosphate (R00174, EC 2.7.1.35). Catalysed by pyridoxine kinase: PDXK (142033594).
L-Methionine => S-Adenosyl-L-methionine. Orthophosphate + Diphosphate + S-Adenosyl-L-methionine <=> ATP + L-Methionine + H2O (R00177, EC 2.5.1.6). Catalysed by S-adenosylmethionine synthetase: 142027518, MAT1A (142030632), MAT2A (142038347), MAT2B (142044163).
Nicotinate => Nicotinate D-ribonucleotide. Nicotinate D-ribonucleotide + Diphosphate + ADP + Orthophosphate <=> Nicotinate + 5-Phospho-alpha-D-ribose 1-diphosphate + ATP + H2O + H+ (R01724, EC 6.3.4.21). Catalysed by nicotinate phosphoribosyltransferase: NAPRT (142029349).
Cob(I)alamin => Cobamide coenzyme. ATP + Cob(I)alamin <=> Triphosphate + Cobamide coenzyme (R01492, EC 2.5.1.17). Catalysed by cob(I)alamin adenosyltransferase: MMAB.
Pyridoxine <=> Pyridoxine phosphate. ATP + Pyridoxine <=> ADP + Pyridoxine phosphate (R01909, EC 2.7.1.35). Catalysed by pyridoxine kinase: PDXK.
Pyridoxine <=> Pyridoxine phosphate. Pyridoxine + Orthophosphate <=> Pyridoxine phosphate + H2O (R01911, EC 3.1.3.74). Catalysed by pyridoxal phosphatase: PDXP; pyridoxal phosphate phosphatase PHOSPHO2: PHOSPHO2.
3-(4-Hydroxyphenyl)pyruvate => Homogentisate. 3-(4-Hydroxyphenyl)pyruvate + Oxygen <=> Homogentisate + CO2 (R02521, EC 1.13.11.27). Catalysed by 4-hydroxyphenylpyruvate dioxygenase: HPD (142037191).
L-Cysteine => [Enzyme]-S-sulfanylcysteine. [Enzyme]-cysteine + L-Cysteine <=> [Enzyme]-S-sulfanylcysteine + L-Alanine (R07460, EC 2.8.1.7). Catalysed by cysteine desulfurase: NFS1 (142044773).
Retinol <=> Retinal. Retinol + NADP+ <=> Retinal + NADPH + H+ (R08379, EC 1.1.1.300). Catalysed by retinol dehydrogenase 12: 142032172.
7,8-Dihydrobiopterin => Tetrahydrobiopterin. Tetrahydrobiopterin + NADP+ <=> 7,8-Dihydrobiopterin + NADPH + H+ (R11765, EC 1.5.1.3). Catalysed by dihydrofolate reductase: DHFR.
THF-polyglutamate <=> THF-polyglutamate. ATP + THF-polyglutamate(n) + L-Glutamate <=> ADP + Orthophosphate + THF-polyglutamate(n+1) (R04241, EC 6.3.2.17). Catalysed by folylpolyglutamate synthase: FPGS.
THF-polyglutamate => Tetrahydrofolate. THF-polyglutamate + (n-1) H2O <=> Tetrahydrofolate + (n-1) L-Glutamate (R04242, EC 3.4.19.9). Catalysed by gamma-glutamyl hydrolase: GGH (142029078).

Modules complete in this genome
Ubiquinone biosynthesis, eukaryotes, 4-hydroxybenzoate + polyprenyl-PP => ubiquinone (M00128)
Ascorbate biosynthesis, animals, glucose-1P => ascorbate (M00129)
Adenine ribonucleotide biosynthesis, IMP => ADP,ATP (M00049)
Pyrimidine ribonucleotide biosynthesis, UMP => UDP/UTP,CDP/CTP (M00052)
Glutathione biosynthesis, glutamate => glutathione (M00118)
Coenzyme A biosynthesis, pantothenate => CoA (M00120)
Heme biosynthesis, animals and fungi, glycine => heme (M00868)
Tetrahydrobiopterin biosynthesis, GTP => BH4 (M00842)
Lipoic acid biosynthesis, eukaryotes, octanoyl-ACP => dihydrolipoyl-H (M00882)
Lipoic acid biosynthesis, animals and bacteria, octanoyl-ACP => dihydrolipoyl-H => dihydrolipoyl-E2 (M00883)
Molybdenum cofactor biosynthesis, GTP => molybdenum cofactor (M00880)
NAD biosynthesis, tryptophan => quinolinate => NAD (M00912)
